pyruvate fermentation to ethanol III in Nostoc punctiforme
Subsystem of Nostoc-punctiforme (paromita98/RECONSTRUCTION-OF-GENOME-SCALE-METABOLIC-MODEL), a genome-scale metabolic model of Nostoc punctiforme. It holds 18 reactions and 2 genes.

1. Ethanol:NAD+ oxidoreductase, EC 1.1.1.1
   NAD + Ethanol ⇌ H+ + NADH + Acetaldehyde  (cytosol)
   Genes: NC_010628_1_7714506_7713340

2. Glycerol:NAD+ oxidoreductase, EC 1.1.1.1
   NAD + Glycerol ⇌ H+ + NADH + D-Glyceraldehyde  (cytosol)
   Genes: NC_010628_1_2990710_2989949 or NC_010628_1_7714506_7713340

3. Retinol:NAD+ oxidoreductase, EC 1.1.1.1
   NAD + Retinol ⇌ H+ + NADH + Retinal  (cytosol)
   Genes: NC_010628_1_7714506_7713340

4. Propane-1,3-diol:NAD+ 1-oxidoreductase, EC 1.1.1.1
   H+ + NADH + Propanal ⇌ NAD + Optal  (cytosol)
   Genes: NC_010628_1_7714506_7713340

5. Phenylethylalcohol:NAD+ oxidoreductase, EC 1.1.1.1
   NAD + 2-phenylethanol ⇌ H+ + NADH + alpha-Tolualdehyde  (cytosol)
   Genes: NC_010628_1_7714506_7713340

6. 4-Hydroxyphenylethanol:NAD+ oxidoreductase, EC 1.1.1.1
   NAD + Tyrosol ⇌ H+ + NADH + 4-Hydroxyphenylacetaldehyde  (cytosol)
   Genes: NC_010628_1_7714506_7713340

7. rxn03282, EC 1.1.1.1
   NAD + 5beta-Cholestane-3alpha,7alpha,26-triol ⇌ H+ + NADH + 3alpha,7alpha-Dihydroxy-5beta-cholestan-26-al  (cytosol)
   Genes: NC_010628_1_7714506_7713340

8. 3,4-Dihydroxyphenylethyleneglycol:NAD+ oxidoreductase, EC 1.1.1.1
   NAD + 3,4-Dihydroxyphenylethyleneglycol ⇌ H+ + NADH + 3,4-Dihydroxymandelaldehyde  (cytosol)
   Genes: NC_010628_1_7714506_7713340

9. 3-Methylbutanol:NAD(P) oxidoreductase, EC 1.1.1.1
   NAD + Isoamyl alcohol ⇌ H+ + NADH + 3-Methylbutanal  (cytosol)
   Genes: NC_010628_1_7714506_7713340

10. 1-hydroxymethylnaphthalene:NAD+ oxidoreductase, EC 1.1.1.1
   NAD + 1-Naphthalenemethanol ⇌ H+ + NADH + 1-Naphthaldehyde  (cytosol)
   Genes: NC_010628_1_7714506_7713340

11. (2-naphthyl)methanol:NAD+ oxidoreductase, EC 1.1.1.1
   NAD + (2-Naphthyl)methanol ⇌ H+ + NADH + 2-Naphthaldehyde  (cytosol)
   Genes: NC_010628_1_7714506_7713340

12. Trichloroethanol:NAD+ oxidoreductase, EC 1.1.1.1
   H+ + NADH + Chloral hydrate → H2O + NAD + Trichloroethanol  (cytosol)
   Genes: NC_010628_1_7714506_7713340

13. pyruvate ferredoxin oxidoreductase, EC 1.2.7.1
   H+ + CO2 + Acetyl-CoA + 2 Reducedferredoxin ⇌ Pyruvate + CoA + 2 Oxidizedferredoxin  (cytosol)

14. alcophosphamide:NAD+ oxidoreductase, EC 1.1.1.1
   H+ + NADH + Aldophosphamide ⇌ NAD + Alcophosphamide  (cytosol)
   Genes: NC_010628_1_7714506_7713340

15. 2-phenyl-1,3-propanediol monocarbamate:NAD+ oxidoreductase, EC 1.1.1.1
   NAD + 2-Phenyl-1,3-propanediol monocarbamate ⇌ H+ + NADH + 3-Carbamoyl-2-phenylpropionaldehyde  (cytosol)
   Genes: NC_010628_1_7714506_7713340

16. 4-hydroxy-5-phenyltetrahydro-1,3-oxazin-2-one:NAD+ oxidoreductase, EC 1.1.1.1
   NAD + 4-Hydroxy-5-phenyltetrahydro-1,3-oxazin-2-one ⇌ H+ + NADH + 5-Phenyl-1,3-oxazinane-2,4-dione  (cytosol)
   Genes: NC_010628_1_7714506_7713340

17. trans-3-Chloro-2-propene-1-ol:NAD+ oxidoreductase, EC 1.1.1.1
   NAD + trans-3-Chloro-2-propene-1-ol ⇌ H+ + NADH + 3-Chloroallyl aldehyde  (cytosol)
   Genes: NC_010628_1_7714506_7713340

18. cis-3-Chloro-2-propene-1-ol:NAD+ oxidoreductase, EC 1.1.1.1
   NAD + cis-3-Chloro-2-propene-1-ol ⇌ H+ + NADH + cis-3-Chloroallyl aldehyde  (cytosol)
   Genes: NC_010628_1_7714506_7713340